# Cardiolipin Biosynthesis CL(16:1(9Z)/22:5(4Z,7Z,10Z,13Z,16Z)/16:1(9Z)/20:3(11Z,14Z,17Z)) (SMP0211382)

Organism: Homo sapiens
Category: Metabolic

## Summary
Cardiolipin (CL) is an important component of the inner mitochondrial membrane where it constitutes about 20% of the total lipid composition. It is essential for the optimal function of numerous enzymes that are involved in mitochondrial energy metabolism (Wikipedia). Cardiolipin biosynthesis occurs mainly in the mitochondria, but there also exists an alternative synthesis route for CDP-diacylglycerol that takes place in the endoplasmic reticulum. This second route may supplement this pathway. All membrane-localized enzymes are coloured dark green in the image. First, dihydroxyacetone phosphate (or glycerone phosphate) from glycolysis is used by the cytosolic enzyme glycerol-3-phosphate dehydrogenase [NAD(+)] to synthesize sn-glycerol 3-phosphate. Second, the mitochondrial outer membrane enzyme glycerol-3-phosphate acyltransferase esterifies an acyl-group to the sn-1 position of sn-glycerol 3-phosphate to form 1-acyl-sn-glycerol 3-phosphate (lysophosphatidic acid or LPA). Third, the enzyme 1-acyl-sn-glycerol-3-phosphate acyltransferase converts LPA into phosphatidic acid (PA or 1,2-diacyl-sn-glycerol 3-phosphate) by esterifying an acyl-group to the sn-2 position of the glycerol backbone. PA is then transferred to the inner mitochondrial membrane to continue cardiolipin synthesis. Fourth, magnesium-dependent phosphatidate cytidylyltransferase catalyzes the conversion of PA into CDP-diacylglycerol. Fifth, CDP-diacylglycerol--glycerol-3-phosphate 3-phosphatidyltransferase synthesizes phosphatidylglycerophosphate (PGP). Sixth, phosphatidylglycerophosphatase and protein-tyrosine phosphatase dephosphorylates PGP to form phosphatidylglycerol (PG). Last, cardiolipin synthase catalyzes the synthesis of cardiolipin by transferring a phosphatidyl group from a second CDP-diacylglycerol to PG. It requires a divalent metal cation cofactor.

## Reactions among these elements
1. Dihydroxyacetone phosphate + NADH => Glycerol 3-phosphate + NAD; catalyst: Glycerol-3-phosphate dehydrogenase [NAD(+)], cytoplasmic (GPD1)
2. LysoPA(16:1(9Z)/0:0) + Osbondoyl-CoA => PA(16:1(9Z)/22:5(4Z,7Z,10Z,13Z,16Z)) + Coenzyme A; catalyst: 1-Acyl-sn-glycerol-3-phosphate acyltransferase epsilon (AGPAT5)
3. Cytidine triphosphate + PA(16:1(9Z)/22:5(4Z,7Z,10Z,13Z,16Z)) => Pyrophosphate + CDP-DG(16:1(9Z)/22:5(4Z,7Z,10Z,13Z,16Z)); catalyst: Phosphatidate cytidylyltransferase 2 (CDS2)
4. CDP-DG(16:1(9Z)/22:5(4Z,7Z,10Z,13Z,16Z)) + Glycerol 3-phosphate => PGP(16:1(9Z)/22:5(4Z,7Z,10Z,13Z,16Z)) + Cytidine monophosphate; catalyst: CDP-diacylglycerol--glycerol-3-phosphate 3-phosphatidyltransferase, mitochondrial (PGS1)

## Proteins
Glycerol-3-phosphate dehydrogenase [NAD(+)], cytoplasmic (GPD1, P21695); 1-Acyl-sn-glycerol-3-phosphate acyltransferase epsilon (AGPAT5, Q9NUQ2); Phosphatidate cytidylyltransferase 2 (CDS2, O95674); CDP-diacylglycerol--glycerol-3-phosphate 3-phosphatidyltransferase, mitochondrial (PGS1, Q32NB8); Phosphatidylglycerophosphatase and protein-tyrosine phosphatase 1 (PTPMT1, Q8WUK0); Cardiolipin synthase (CRLS1, Q9UJA2); Glycerol-3-phosphate acyltransferase

## Genes in the diagram
GPAM

## Metabolites
CDP-DG(16:1(9Z)/22:5(4Z,7Z,10Z,13Z,16Z)); Coenzyme A; Cytidine monophosphate; Cytidine triphosphate; Dihydroxyacetone phosphate; Glycerol 3-phosphate; Hydrogen Ion; LysoPA(16:1(9Z)/0:0); NAD; NADH; Osbondoyl-CoA; PA(16:1(9Z)/22:5(4Z,7Z,10Z,13Z,16Z)); PG(16:0/16:0); PGP(16:1(9Z)/22:5(4Z,7Z,10Z,13Z,16Z)); Phosphate; Pyrophosphate; Water

## References
PMID 16678169, PMID 21173190, PMID 22409430, PMID 18238778, PMID 24549054, PMID 7772607, PMID 14702039, PMID 17974005